Zea_mays_SEED_model (pascalschlaepferprivate/fba_model_tests): cis-vaccenate biosynthesis
Organism: Zea mays
3 reactions and 9 genes.
The model file names no subsystems; reactions are grouped by the subsystem or pathway that their identifiers have in BiGG, VMH, KEGG or MetaCyc, so a group may be only a fragment of its pathway.

1. RXN-9555, EC 3.1.2.14
   H2O + Cis-vaccenoyl-ACPs <=> H+ + ACP + (11Z)-octadec-11-enoate  (stroma_0)
   Genes: LOC100283590 [GRMZM2G007489] or LOC103638097 [GRMZM5G829544] or LOC100284999 [GRMZM2G079308] or LOC100284340 [GRMZM2G102878] or LOC100191192 [GRMZM2G143955]

2. FabF_d0, EC 2.3.1.179
   CO2 + ACP + 3-oxo-cis-vaccenoyl-ACPs => Malonyl-acyl-carrierprotein- + O-(S-9Z-hexadecenoylpantetheine-4'-phosphoryl)-L-serine residue  (stroma_0)
   Genes: LOC100279917 [GRMZM2G135498] or LOC100279707 [GRMZM2G012863]

3. 1.3.1.9-RXN
   NAD + Cis-vaccenoyl-ACPs <=> NADH + H+ + a ( 2-trans-11-cis)-octadeca-2,11-dienoyl-[acyl-carrier protein]  (stroma_0)
   Genes: GRMZM2G125052 or LOC100193519 [GRMZM2G070422]

Genes: LOC100279917, LOC100279707, LOC100283590, LOC103638097, LOC100284999, LOC100284340, LOC100191192, GRMZM2G125052, LOC100193519